# Teichoic acid biosynthesis - Mycobacterium canettii CIPT 140010059
KEGG pathway mce00552
Organism: Mycobacterium canettii CIPT 140010059 (Prokaryotes > Bacteria > Actinomycetota > Mycobacterium)
The steps and any description are KEGG's general ones. This genome's genes are matched to them by orthology.
Only part of this genome's gene assignments is listed here.
Class: Metabolism > Glycan biosynthesis and metabolism

Reactions
  di-trans,poly-cis-Undecaprenyl diphosphate => di-trans,poly-cis-Undecaprenyl phosphate. di-trans,poly-cis-Undecaprenyl diphosphate + H2O <=> di-trans,poly-cis-Undecaprenyl phosphate + Orthophosphate (R05627, EC 3.6.1.27). Catalysed by undecaprenyl-diphosphatase: MCAN_21601.
  UDP-N-acetyl-D-glucosamine + di-trans,poly-cis-Undecaprenyl phosphate => N-Acetyl-alpha-D-glucosaminyl-diphospho-ditrans,octacis-undecaprenol. UDP-N-acetyl-D-glucosamine + di-trans,poly-cis-Undecaprenyl phosphate <=> N-Acetyl-alpha-D-glucosaminyl-diphospho-ditrans,octacis-undecaprenol + UMP (R12859, EC 2.7.8.33). Catalysed by UDP-GlcNAc:undecaprenyl-phosphate/decaprenyl-phosphate GlcNAc-1-phosphate transferase: rfe (MCAN_13191).
